One subsystem of Path2Models BMID000000142300, a genome-scale metabolic model of Chlamydia trachomatis A/7249: 4 reactions and 5 genes.
The model assigns no subsystems; reactions are grouped by the KEGG pathway of their KEGG reaction, so a group may be only a fragment of its pathway. Arrows are two-way because the pipeline did not curate directions.

1. octanoyl-[acp]:sulfur sulfurtransferase, EC 2.8.1.8
   2 5'-deoxyadenosine + 2 L-methionine zwitterion + Lipoyl-[acp] <-> 2 S-adenosyl-L-methionine + 2 a sulfur acceptor + octanoyl-[acyl-carrier protein]  (intracellular)
   Genes: A7249_00598

2. protein N6-(octanoyl)lysine:sulfur sulfurtransferase, EC 2.8.1.8
   2 5'-deoxyadenosine + 2 L-methionine zwitterion + a [lipoyl-carrier protein] N6-lipoyl-L-lysine <-> 2 S-adenosyl-L-methionine + Protein N6-(octanoyl)lysine + 2 a sulfur acceptor  (intracellular)
   Genes: A7249_00598

3. R07771, EC 2.7.7.63
   AMP + a [lipoyl-carrier protein] N6-lipoyl-L-lysine <-> lipoyl-AMP(1-) + apoprotein  (intracellular)
   Genes: A7249_00301 or A7249_00537

4. ATP:lipoate adenylyltransferase, EC 2.7.7.63
   H(+) + lipoate + ATP <-> diphosphate(3-) + lipoyl-AMP(1-)  (intracellular)
   Genes: A7249_00301 or A7249_00537 or MetaCyc_GJU4_299_MONOMER or MetaCyc_GJU4_530_MONOMER

Subsystem: Lipoic acid metabolism